NfH1_transposed_filled_constrained (YahyaFarooqi/AntiGEM): Alanine and Aspartate Metabolism
Organism: Bacillus subtilis subsp. subtilis str. 168
4 reactions and 6 genes.
The model file names no subsystems; reactions are grouped by the subsystem or pathway that their identifiers have in BiGG, VMH, KEGG or MetaCyc, so a group may be only a fragment of its pathway.

- L-Alanine -> D-Alanine in the cytosol. Alanine racemase (EC 5.1.1.1), encoded by alrA [BSU04640].
- L-Glutamate + Pyruvate -> 2-Oxoglutarate + L-Alanine in the cytosol. L-alanine transaminase (EC 2.6.1.2), encoded by yugH [BSU31400].
- L-Aspartate + ATP + L-Glutamine + H2O -> AMP + L-Asparagine + L-Glutamate + H+ + Diphosphate in the cytosol. Asparagine synthase (glutamine-hydrolysing) (EC 6.3.5.4), encoded by asnB [BSU30540] or asnO [BSU10790] or asnH [BSU39920].
- L-Glutamate + Oxaloacetate -> 2-Oxoglutarate + L-Aspartate in the cytosol. Aspartate transaminase (EC 2.6.1.1), encoded by aspB [BSU22370].